# Tyrosine metabolism - Gordonia sp. YC-JH1
KEGG pathway goc00350
Organism: Gordonia sp. YC-JH1 (Prokaryotes > Bacteria > Actinomycetota > Gordonia)
Projected from a reference pathway through KEGG orthologs, so not all of it need apply to this organism.
Class: Metabolism > Amino acid metabolism

Reactions:
* L-Tyrosine <=> 3-(4-Hydroxyphenyl)pyruvate. L-Tyrosine + 2-Oxoglutarate <=> 3-(4-Hydroxyphenyl)pyruvate + L-Glutamate (R00734, EC 2.6.1.9). Catalysed by histidinol-phosphate aminotransferase: hisC (CXX93_01380), CXX93_10405, CXX93_11100.
* 3,4-Dihydroxyphenylacetaldehyde => 3,4-Dihydroxyphenylacetate. 3,4-Dihydroxyphenylacetaldehyde + NAD+ + H2O <=> 3,4-Dihydroxyphenylacetate + NADH + H+ (R03300, EC 1.2.1.39). Catalysed by phenylacetaldehyde dehydrogenase: CXX93_18465.
* 4-Hydroxyphenylacetaldehyde <=> 4-Hydroxyphenylacetate. 4-Hydroxyphenylacetaldehyde + NAD+ + H2O <=> 4-Hydroxyphenylacetate + NADH + H+ (R02695, EC 1.2.1.39). Catalysed by phenylacetaldehyde dehydrogenase: CXX93_18465.
* Succinate semialdehyde => Succinate. Succinate semialdehyde + NAD+ + H2O <=> Succinate + NADH + H+ (R00713, EC 1.2.1.16). Catalysed by succinate-semialdehyde dehydrogenase / glutarate-semialdehyde dehydrogenase: CXX93_02410, CXX93_05495, CXX93_08335.
* Succinate semialdehyde => Succinate. Succinate semialdehyde + NADP+ + H2O <=> Succinate + NADPH + H+ (R00714, EC 1.2.1.16, 1.2.1.79). Catalysed by succinate-semialdehyde dehydrogenase / glutarate-semialdehyde dehydrogenase: CXX93_02410, CXX93_05495, CXX93_08335.
* 3,4-Dihydroxyphenylethyleneglycol <=> 3,4-Dihydroxymandelaldehyde. 3,4-Dihydroxyphenylethyleneglycol + NAD+ <=> 3,4-Dihydroxymandelaldehyde + NADH + H+ (R04880, EC 1.1.1.1). Catalysed by S-(hydroxymethyl)glutathione dehydrogenase / alcohol dehydrogenase: CXX93_10280; alcohol dehydrogenase, propanol-preferring: CXX93_04905.
